One subsystem of 2035835.0 (lanl/friendlyNets), a genome-scale metabolic model of Geodermatophilus chilensis: 26 reactions and 28 genes.
The model file names no subsystems; reactions are grouped by the subsystem or pathway that their identifiers have in BiGG, VMH, KEGG or MetaCyc, so a group may be only a fragment of its pathway.

1. Dodecanoyl-[acyl-carrier protein]:malonyl-CoA C-acyltransferase(decarboxylating, oxoacyl- and enoyl-reducing), EC 1.3.1.9, 2.3.1.86
   (2E)-Dodecenoyl-[acp] + NADH + 2 H+ -> Dodecanoyl-ACP + NAD  (cytosol)
   Genes: WP_100497554.1

2. dodecanoyl-[acyl-carrier-protein]:malonyl-[acyl-carrier-protein] C-acyltransferase (decarboxylating), EC 2.3.1.179, 2.3.1.180, 2.3.1.41
   Dodecanoyl-ACP + Malonyl-acyl-carrierprotein- -> 3-oxotetradecanoyl-acp + CO2 + ACP  (cytosol)
   Genes: WP_100500796.1

3. (3R)-3-Hydroxytetradecanoyl-[acyl-carrier-protein]:NADP+ oxidoreductase, EC 1.1.1.100, 2.3.1.85, 2.3.1.86
   HMA + NADP <-> NADPH + 3-oxotetradecanoyl-acp  (cytosol)
   Genes: WP_100497645.1 or WP_100497480.1 or WP_100501026.1 or WP_100501700.1 or WP_100497582.1

4. Malonyl-CoA:[acyl-carrier-protein] S-malonyltransferase, EC 2.3.1.39, 2.3.1.85, 2.3.1.86
   H+ + Malonyl-CoA + ACP <-> CoA + Malonyl-acyl-carrierprotein-  (cytosol)
   Genes: WP_232807324.1 or WP_012949533.1

5. butyryl-[acyl-carrier protein]:malonyl-[acyl-carrier-protein] C-acyltransferase (decarboxylating), EC 2.3.1.179, 2.3.1.180, 2.3.1.41
   Butyryl-ACP + Malonyl-acyl-carrierprotein- -> 3-Oxohexanoyl-[acp] + CO2 + ACP  (cytosol)
   Genes: WP_100500796.1

6. (3R)-3-Hydroxyhexanoyl-[acyl-carrier-protein]:NADP+ oxidoreductase, EC 1.1.1.100, 2.3.1.85, 2.3.1.86
   D-3-Hydroxyhexanoyl-[acp] + NADP <-> NADPH + 3-Oxohexanoyl-[acp]  (cytosol)
   Genes: WP_100497645.1 or WP_100497480.1 or WP_100501026.1 or WP_100501700.1 or WP_100497582.1

7. acetyl-CoA:[acyl-carrier-protein] S-acetyltransferase, EC 2.3.1.179, 2.3.1.180, 2.3.1.38
   Acetyl-CoA + ACP <-> CoA + Acetyl-ACP  (cytosol)
   Genes: WP_012949533.1

8. Acyl-[acyl-carrier-protein]:malonyl-[acyl-carrier-protein] C-acyltransferase (decarboxylating), EC 2.3.1.179, 2.3.1.180, 2.3.1.41
   Acetyl-ACP + Malonyl-acyl-carrierprotein- -> CO2 + Acetoacetyl-ACP + ACP  (cytosol)
   Genes: WP_100500796.1

9. (3R)-3-Hydroxybutanoyl-[acyl-carrier protein]:NADP+ oxidoreductase, EC 1.1.1.100, 2.3.1.85, 2.3.1.86
   (R)-3-Hydroxybutanoyl-[acyl-carrier protein] + NADP <-> NADPH + Acetoacetyl-ACP  (cytosol)
   Genes: WP_100497645.1 or WP_100497480.1 or WP_100501026.1 or WP_100501700.1 or WP_100497582.1

10. hexanoyl-[acyl-carrier protein]:malonyl-[acyl-carrier-protein] C-acyltransferase (decarboxylating), EC 2.3.1.179, 2.3.1.180, 2.3.1.41
   Hexanoyl-ACP + H+ + Malonyl-acyl-carrierprotein- -> 3-oxooctanoyl-acp + CO2 + ACP  (cytosol)
   Genes: WP_100500796.1

11. (3R)-3-Hydroxyoctanoyl-[acyl-carrier-protein]:NADP+ oxidoreductase, EC 1.1.1.100, 2.3.1.85, 2.3.1.86
   (R)-3-Hydroxyoctanoyl-[acyl-carrier protein] + NADP <-> NADPH + H+ + 3-oxooctanoyl-acp  (cytosol)
   Genes: WP_100497645.1 or WP_100497480.1 or WP_100501026.1 or WP_100501700.1 or WP_100497582.1

12. FabH, EC 2.3.1.180
   Acetyl-CoA + Malonyl-acyl-carrierprotein- -> Acetoacetyl-ACP + CoA + CO2  (cytosol)
   Genes: WP_100499765.1 or WP_100501850.1

13. Decanoyl-[acyl-carrier protein]:malonyl-[acyl-carrier-protein] C-acyltransferase (decarboxylating), EC 2.3.1.179, 2.3.1.180, 2.3.1.41
   Decanoyl-ACP + Malonyl-acyl-carrierprotein- -> 3-oxododecanoyl-acp + CO2 + ACP  (cytosol)
   Genes: WP_100500796.1

14. (3R)-3-Hydroxydodecanoyl-[acyl-carrier-protein]:NADP+ oxidoreductase, EC 1.1.1.100, 2.3.1.85, 2.3.1.86
   D-3-Hydroxydodecanoyl-[acp] + NADP <-> NADPH + 3-oxododecanoyl-acp  (cytosol)
   Genes: WP_100497645.1 or WP_100497480.1 or WP_100501026.1 or WP_100501700.1 or WP_100497582.1

15. Tetradecanoyl-[acyl-carrier protein]:malonyl-[acyl-carrier-protein] C-acyltransferase (decarboxylating), EC 2.3.1.179, 2.3.1.180, 2.3.1.41
   Myristoyl-ACP + Malonyl-acyl-carrierprotein- -> CO2 + 3-oxohexadecanoyl-acp + ACP  (cytosol)
   Genes: WP_100500796.1

16. (3R)-3-Hydroxypalmitoyl-[acyl-carrier-protein]:NADP+ oxidoreductase, EC 1.1.1.100, 2.3.1.85, 2.3.1.86
   R-3-hydroxypalmitoyl-acyl-carrierprotein- + NADP <-> 3-oxohexadecanoyl-acp + NADPH  (cytosol)
   Genes: WP_100497645.1 or WP_100497480.1 or WP_100501026.1 or WP_100501700.1 or WP_100497582.1

17. Octanoyl-[acyl-carrier protein]:malonyl-[acyl-carrier-protein] C-acyltransferase (decarboxylating), EC 2.3.1.179, 2.3.1.180, 2.3.1.41
   Octanoyl-ACP + Malonyl-acyl-carrierprotein- -> CO2 + 3-oxodecanoyl-acp + ACP  (cytosol)
   Genes: WP_100500796.1

18. (3R)-3-Hydroxydecanoyl-[acyl-carrier-protein]:NADP+ oxidoreductase, EC 1.1.1.100, 2.3.1.85, 2.3.1.86
   (R)-3-Hydroxydecanoyl-[acyl-carrier protein] + NADP <-> 3-oxodecanoyl-acp + NADPH + H+  (cytosol)
   Genes: WP_100497645.1 or WP_100497480.1 or WP_100501026.1 or WP_100501700.1 or WP_100497582.1

19. Decanoyl-[acyl-carrier protein]:malonyl-CoA C-acyltransferase(decarboxylating, oxoacyl- and enoyl-reducing), EC 1.3.1.9, 2.3.1.86
   (2E)-Decenoyl-[acp] + NADH + 2 H+ -> NAD + Decanoyl-ACP  (cytosol)
   Genes: WP_100497554.1

20. Butyryl-[acyl-carrier protein]:malonyl-CoA C-acyltransferase(decarboxylating, oxoacyl- and enoyl-reducing), EC 1.3.1.9, 2.3.1.86
   But-2-enoyl-[acyl-carrier protein] + NADH + 2 H+ -> NAD + Butyryl-ACP  (cytosol)
   Genes: WP_100497554.1

21. Octanoyl-[acyl-carrier protein]:malonyl-CoA C-acyltransferase(decarboxylating, oxoacyl- and enoyl-reducing), EC 1.3.1.9, 2.3.1.86
   (2E)-Octenoyl-[acp] + NADH + H+ -> Octanoyl-ACP + NAD  (cytosol)
   Genes: WP_100497554.1

22. Palmitate:CoA ligase (AMP-forming), EC 6.2.1.3
   ATP + CoA + Palmitate -> Palmitoyl-CoA + PPi + AMP + H+  (cytosol)
   Genes: WP_100497566.1 or WP_100497463.1 or WP_100499805.1 or WP_100500291.1 or WP_232807328.1 or WP_232806797.1 or WP_100502069.1 or WP_232807376.1 or WP_232807003.1 or WP_198588113.1 or WP_232806904.1 or WP_100500788.1 or WP_100497451.1 or WP_100499536.1

23. Acetyl-CoA:carbon-dioxide ligase (ADP-forming), EC 6.4.1.2
   ATP + Acetyl-CoA + H2CO3 -> ADP + Phosphate + H+ + Malonyl-CoA  (cytosol)
   Genes: WP_232807073.1 or WP_100500384.1 or WP_232807073.1 or WP_100500384.1 or WP_091212776.1

24. Hexadecanoyl-[acyl-carrier protein]:malonyl-CoA C-acyltransferase(decarboxylating, oxoacyl- and enoyl-reducing), EC 1.3.1.9, 2.3.1.86
   (2E)-Hexadecenoyl-[acp] + NADH + H+ -> NAD + hexadecanoyl-acp  (cytosol)
   Genes: WP_100497554.1

25. Tetradecanoyl-[acyl-carrier protein]:malonyl-CoA C-acyltransferase(decarboxylating, oxoacyl- and enoyl-reducing), EC 1.3.1.9, 2.3.1.86
   (2E)-Tetradecenoyl-[acp] + NADH + 2 H+ -> NAD + Myristoyl-ACP  (cytosol)
   Genes: WP_100497554.1

26. Hexanoyl-[acyl-carrier protein]:malonyl-CoA C-acyltransferase(decarboxylating, oxoacyl- and enoyl-reducing), EC 1.3.1.9, 2.3.1.86
   (2E)-Hexenoyl-[acp] + NADH + H+ -> NAD + Hexanoyl-ACP  (cytosol)
   Genes: WP_100497554.1

Subsystem: Fatty acid biosynthesis